De Novo Triacylglycerol Biosynthesis TG(24:0/20:1(11Z)/18:1(11Z)) (SMP0020306, PW021181)

Organism: Homo sapiens
Category: Metabolic

Description
A triglyceride (TG, triacylglycerol, TAG, or triacylglyceride) is an ester derived from glycerol and three fatty acids. Triglycerides are the main constituents of body fat in humans and other animals, as well as vegetable fat. They are also present in the blood to enable the bidirectional transference of adipose fat and blood glucose from the liver, and are a major component of human skin oils. (Wikipedia) De novo biosynthesis of triglycerides is also known as the phosphatidic acid pathway, and it is mainly associated with the liver and adipose tissue. All membrane-localized enzymes are coloured dark green in the image. First, dihydroxyacetone phosphate (or glycerone phosphate) from glycolysis is used by the cytosolic enzyme glycerol-3-phosphate dehydrogenase [NAD(+)] to synthesize sn-glycerol 3-phosphate. Second, the mitochondrial outer membrane enzyme glycerol-3-phosphate acyltransferase esterifies an acyl-group to the sn-1 position of sn-glycerol 3-phosphate to form 1-acyl-sn-glycerol 3-phosphate (lysophosphatidic acid or LPA). The next three steps are localized to the endoplasmic reticulum membrane. The enzyme 1-acyl-sn-glycerol-3-phosphate acyltransferase converts LPA into phosphatidic acid (1,2-diacyl-sn-glycerol 3-phosphate) by esterifying an acyl-group to the sn-2 position of the glycerol backbone. Next, magnesium-dependent phosphatidate phosphatase catalyzes the conversion of phosphatidic acid into diacylglycerol. Last, the enzyme diacylglycerol O-acyltransferase synthesizes triacylglycerol from diacylglycerol and a fatty acyl-CoA.

Reactions
1. NADH + Dihydroxyacetone phosphate + Hydrogen Ion => NAD + Glycerol 3-phosphate; catalysed by Glycerol-3-phosphate dehydrogenase [NAD(+)], cytoplasmic (GPD1)
2. Tetracosanoyl-CoA + Glycerol 3-phosphate => Coenzyme A + LPA(24:0/0:0); catalysed by Glycerol-3-phosphate acyltransferase 1, mitochondrial (GPAM)
3. Gondoyl-CoA + LPA(24:0/0:0) => Coenzyme A + PA(24:0/20:1(11Z)); catalysed by 1-acyl-sn-glycerol-3-phosphate acyltransferase alpha (AGPAT1)
4. Water + PA(24:0/20:1(11Z)) => Phosphate + DG(24:0/20:1(11Z)/0:0); catalysed by Phosphatidate phosphatase LPIN1 (LPIN1)
5. DG(24:0/20:1(11Z)/0:0) + cis-Vaccenoyl-CoA => Coenzyme A + TG(24:0/20:1(11Z)/18:1(11Z)); catalysed by Diacylglycerol O-acyltransferase 1 (DGAT1)

Linked pathways
Glycolysis via Dihydroxyacetone phosphate

Proteins
Glycerol-3-phosphate acyltransferase 1, mitochondrial (GPAM, Q9HCL2); Glycerol-3-phosphate dehydrogenase [NAD(+)], cytoplasmic (GPD1, P21695); 1-acyl-sn-glycerol-3-phosphate acyltransferase alpha (AGPAT1, Q99943); Diacylglycerol O-acyltransferase 1 (DGAT1, O75907); Phosphatidate phosphatase LPIN1 (LPIN1, Q14693)

Metabolites
Coenzyme A; DG(24:0/20:1(11Z)/0:0); Dihydroxyacetone phosphate; Glycerol 3-phosphate; Gondoyl-CoA; Hydrogen Ion; LPA(24:0/0:0); NAD; NADH; PA(24:0/20:1(11Z)); Phosphate; TG(24:0/20:1(11Z)/18:1(11Z)); Tetracosanoyl-CoA; Water; cis-Vaccenoyl-CoA

References
PMID 18238778, PMID 21873652, PMID 16214399, PMID 8944226, PMID 24549054, PMID 7772607, PMID 14702039, PMID 17974005